Glycerolipid metabolism in Bacteroides cellulosilyticus DSM 14838
Subsystem of . (ModelSEED/MicrobiomeNotebooks), a genome-scale metabolic model of Bacteroides cellulosilyticus DSM 14838. It holds 3 reactions and 5 genes.
The model file names no subsystems; reactions are grouped by the subsystem or pathway that their identifiers have in BiGG, VMH, KEGG or MetaCyc, so a group may be only a fragment of its pathway.

1. ATP:glycerol 3-phosphotransferase (rxn00615_c0), EC 2.7.1.30
   ATP + Glycerol → ADP + H+ + Glycerol-3-phosphate  (cytosol)
   Genes: EHKDKA_23540

2. Glycerol:NAD+ oxidoreductase (rxn00763_c0), EC 1.1.1.-, 1.1.1.1, 1.1.1.21
   NAD + Glycerol ⇌ NADH + H+ + D-Glyceraldehyde  (cytosol)
   Genes: EHKDKA_14300 or EHKDKA_14925 or EHKDKA_16315

3. ATP:glycerone phosphotransferase (rxn00744_c0), EC 2.7.1.29
   ATP + Glycerone → ADP + H+ + Glycerone-phosphate  (cytosol)
   Genes: EHKDKA_23535 or EHKDKA_23540